Cardiolipin Biosynthesis CL(10:0/10:0/11:0/a-13:0) (SMP0596676)

Organism: Rattus norvegicus
Category: Metabolite Pathway / Metabolic
Propagated by homology from SMP0175324

Summary
Cardiolipin (CL) is an important component of the inner mitochondrial membrane where it constitutes about 20% of the total lipid composition. It is essential for the optimal function of numerous enzymes that are involved in mitochondrial energy metabolism (Wikipedia). Cardiolipin biosynthesis occurs mainly in the mitochondria, but there also exists an alternative synthesis route for CDP-diacylglycerol that takes place in the endoplasmic reticulum. This second route may supplement this pathway. All membrane-localized enzymes are coloured dark green in the image. First, dihydroxyacetone phosphate (or glycerone phosphate) from glycolysis is used by the cytosolic enzyme glycerol-3-phosphate dehydrogenase [NAD(+)] to synthesize sn-glycerol 3-phosphate. Second, the mitochondrial outer membrane enzyme glycerol-3-phosphate acyltransferase esterifies an acyl-group to the sn-1 position of sn-glycerol 3-phosphate to form 1-acyl-sn-glycerol 3-phosphate (lysophosphatidic acid or LPA). Third, the enzyme 1-acyl-sn-glycerol-3-phosphate acyltransferase converts LPA into phosphatidic acid (PA or 1,2-diacyl-sn-glycerol 3-phosphate) by esterifying an acyl-group to the sn-2 position of the glycerol backbone. PA is then transferred to the inner mitochondrial membrane to continue cardiolipin synthesis. Fourth, magnesium-dependent phosphatidate cytidylyltransferase catalyzes the conversion of PA into CDP-diacylglycerol. Fifth, CDP-diacylglycerol--glycerol-3-phosphate 3-phosphatidyltransferase synthesizes phosphatidylglycerophosphate (PGP). Sixth, phosphatidylglycerophosphatase and protein-tyrosine phosphatase dephosphorylates PGP to form phosphatidylglycerol (PG). Last, cardiolipin synthase catalyzes the synthesis of cardiolipin by transferring a phosphatidyl group from a second CDP-diacylglycerol to PG. It requires a divalent metal cation cofactor.

References
PMID 15057822, PMID 22673903, PMID 15489334, PMID 15632090